One subsystem of Path2Models BMID000000141155, a genome-scale metabolic model of Burkholderia cenocepacia (strain HI2424): 14 reactions and 31 genes.
The model assigns no subsystems; reactions are grouped by the KEGG pathway of their KEGG reaction, so a group may be only a fragment of its pathway. Arrows are two-way because the pipeline did not curate directions.

1. O3-acetyl-L-serine:hydrogen-sulfide 2-amino-2-carboxyethyltransferase, EC 2.5.1.47, 2.5.1.49, 2.5.1.65, 4.2.99.8
   acetate + L-cysteine zwitterion ⇌ O-acetyl-L-serine zwitterion + hydrogen sulfide  (intracellular)
   Genes: Bcen2424_1055 or Bcen2424_5905 or MetaCyc_GHR7_5985_MONOMER or MetaCyc_GHR7_1086_MONOMER
   KEGG R00897

2. acetyl-CoA:L-serine O-acetyltransferase, EC 2.3.1.30
   CoA + O-acetyl-L-serine zwitterion ⇌ acetyl-CoA(4-) + L-serine  (intracellular)
   Genes: Bcen2424_2083 or Bcen2424_3514 or Bcen2424_5741 or MetaCyc_GHR7_3586_MONOMER or MetaCyc_GHR7_5821_MONOMER or MetaCyc_GHR7_2141_MONOMER
   KEGG R00586

3. O4-succinyl-L-homoserine:hydrogen sulfide S-(3-amino-3-carboxypropyl)transferase, EC 2.5.1.-, 2.5.1.48, 4.2.99.9
   O-succinyl-L-homoserinate(1-) + hydrogen sulfide ⇌ homocysteine zwitterion + succinate(2-)  (intracellular)
   Genes: Bcen2424_3966
   KEGG R01288

4. Taurine, 2-oxoglutarate:O2 oxidoreductase (sulfite-forming), EC 1.14.11.17
   CO(2) + ammonioacetaldehyde + succinate(2-) + HSO(3)(-) ⇌ 2-oxoglutarate + taurine + dioxygen  (intracellular)
   Genes: Bcen2424_4017 or Bcen2424_4018 or Bcen2424_6587 or MetaCyc_GHR7_6672_MONOMER or MetaCyc_GHR7_4091_MONOMER or MetaCyc_GHR7_4092_MONOMER
   KEGG R05320

5. alkanesulfonate, reduced-FMN:oxygen oxidoreductase, EC 1.14.14.5
   2 H(+) + H2O + aldehyde + flavin mononucleotide + HSO(3)(-) ⇌ FMNH2 + dioxygen + an alkanesulfonate  (intracellular)
   Genes: MetaCyc_GHR7_3603_MONOMER or MetaCyc_GHR7_4330_MONOMER or MetaCyc_GHR7_4507_MONOMER or MetaCyc_GHR7_1607_MONOMER
   KEGG R07210

6. hydrogen-sulfide:NADP+ oxidoreductase, EC 1.8.1.2, 1.8.2.2
   3 H2O + 3 NADP(+) + hydrogen sulfide ⇌ 3 H(+) + 3 NADPH + HSO(3)(-)  (intracellular)
   Genes: Bcen2424_2475 or MetaCyc_GHR7_2544_MONOMER
   KEGG R00858

7. adenosine 3',5'-bisphosphate,sulfite:oxidized-thioredoxin oxidoreductase (3'-phosphoadenosine-5'-phosphosulfate -forming), EC 1.8.4.8
   H(+) + thioredoxin disulfide + adenosine 3',5'-bisphosphate + HSO(3)(-) ⇌ thioredoxin + 3'-phosphoadenosine-5'-phosphosulfate  (intracellular)
   Genes: Bcen2424_2473 or MetaCyc_GHR7_2544_MONOMER or MetaCyc_GHR7_2542_MONOMER
   KEGG R02021

8. ATP:adenylylsulfate 3'-phosphotransferase, EC 2.7.1.25
   H(+) + 3'-phosphoadenosine-5'-phosphosulfate + ADP ⇌ adenosine 5'-phosphosulfate + ATP  (intracellular)
   Genes: Bcen2424_0786 or MetaCyc_GHR7_809_MONOMER
   KEGG R00509

9. ATP:sulfate adenylyltransferase, EC 2.7.7.4
   H(+) + ATP + sulfate ⇌ diphosphate(3-) + adenosine 5'-phosphosulfate  (intracellular)
   Genes: Bcen2424_2471 or Bcen2424_2472 or MetaCyc_GHR7_2540_MONOMER or MetaCyc_GHR7_2541_MONOMER
   KEGG R00529

10. 3'-Phospho-5'-adenylyl sulfate 3'-phosphohydrolase, EC 3.1.3.7
   H2O + 3'-phosphoadenosine-5'-phosphosulfate ⇌ adenosine 5'-phosphosulfate + phosphate  (intracellular)
   Genes: Bcen2424_0786
   KEGG R00508

11. ADP:sulfate adenylyltransferase, EC 2.7.7.5
   H(+) + sulfate + ADP ⇌ adenosine 5'-phosphosulfate + phosphate  (intracellular)
   Genes: Bcen2424_2471 or Bcen2424_2472
   KEGG R00530

12. Adenylylsulfate sulfohydrolase, EC 3.6.2.1
   H2O + adenosine 5'-phosphosulfate ⇌ 2 H(+) + AMP + sulfate  (intracellular)
   Genes: Bcen2424_2471 or Bcen2424_2472
   KEGG R00531

13. Hydrogen-sulfide:ferredoxin oxidoreductase, EC 1.8.7.1
   8 H(+) + 3 reduced ferredoxin + HSO(3)(-) ⇌ 3 oxidized ferredoxin + 3 H2O + hydrogen sulfide  (intracellular)
   Genes: Bcen2424_2475 or MetaCyc_GHR7_2544_MONOMER
   KEGG R00859

14. hydrogen-sulfide:acceptor oxidoreductase, EC 1.8.99.1
   3 H2O + hydrogen sulfide + an oxidized electron acceptor ⇌ 6 H(+) + AH2 + HSO(3)(-)  (intracellular)
   Genes: Bcen2424_2475 or MetaCyc_GHR7_2544_MONOMER
   KEGG R00861

Subsystem: Sulfur metabolism